One subsystem of SRR9275340.asm1 (Gibbons-Lab/2021_microbiome_course_data), a genome-scale metabolic model of an organism or community that the file does not name: 167 reactions and 112 genes (part 1 of 2).
The model file names no subsystems; reactions are grouped by the subsystem or pathway that their identifiers have in BiGG, VMH, KEGG or MetaCyc, so a group may be only a fragment of its pathway.

- 2-Phosphoglycolate [extracellular space] + H+ [extracellular space] <-> 2-Phosphoglycolate [cytosol] + H+ [cytosol]. 2 Phosphoglycolate transport inout via proton symport, no gene assigned.
- 3 methylbutanoic acid [cytosol] + H+ [cytosol] <-> 3 methylbutanoic acid [extracellular space] + H+ [extracellular space]. 3 methylbutanoic acid transport H symport, no gene assigned.
- 4-Hydroxy-benzyl alcohol [extracellular space] <-> 4-Hydroxy-benzyl alcohol [cytosol]. MNXR68734, no gene assigned.
- Trans 4 Hydroxy L proline [extracellular space] <-> Trans 4 Hydroxy L proline [cytosol]. Trans-4-Hydroxy-L-proline transport (transport mechanism unknown - evidence from biolog data), no gene assigned.
- Acetoacetate [extracellular space] <-> Acetoacetate [cytosol]. Acetoacetate transport (transport mechanism unknown - evidence from biolog data), no gene assigned.
- N-Acetyl-D-glucosamine [extracellular space] + Phosphoenolpyruvate [cytosol] -> N-Acetyl-D-glucosamine 6-phosphate [cytosol] + Pyruvate [cytosol]. N-Acetyl-D-glucosamine transport via PEP:Pyr PTS, encoded by k141_141_167 or k141_141_366 or (k141_141_167 and k141_141_366).
- D-Galactose [extracellular space] + Phosphoenolpyruvate [cytosol] <-> D-Galactose 6-phosphate [cytosol] + Pyruvate [cytosol]. Galactose transport via PTS, encoded by k141_141_167.
- L-Alanine [extracellular space] + ATP [cytosol] + H2O [cytosol] -> ADP [cytosol] + L-Alanine [cytosol] + H+ [cytosol] + Phosphate [cytosol]. L-alanine transport via ABC system, encoded by k141_141_478 or k141_141_581 or k141_141_582 or k141_72_57 or (k141_141_446 and k141_141_447 and k141_141_448 and k141_141_449 and k141_141_450).
- Arbutin [extracellular space] + Phosphoenolpyruvate [cytosol] -> Arbutin 6-phosphate [cytosol] + Pyruvate [cytosol]. Arbutin transport via PEPPyr PTS, encoded by k141_141_167 or (k141_141_167 and k141_141_366).
- L-Arabinose [extracellular space] + ATP [cytosol] + H2O [cytosol] -> ADP [cytosol] + L-Arabinose [cytosol] + H+ [cytosol] + Phosphate [cytosol]. L-arabinose transport via ABC system (EC 3.6.3.17), encoded by k141_104_5 and k141_104_51.
- L-Arabinose [extracellular space] + H+ [extracellular space] -> L-Arabinose [cytosol] + H+ [cytosol]. L-arabinose transport via proton symport, encoded by k141_104_42 or k141_104_52 or k141_116_16.
- L-Ascorbate [extracellular space] + Phosphoenolpyruvate [cytosol] -> L-ascorbate-6-phosphate [cytosol] + Pyruvate [cytosol]. L-ascorbate transport via PEP:Pyr PTS, encoded by k141_141_167.
- L-Aspartate [extracellular space] + ATP [cytosol] + H2O [cytosol] -> ADP [cytosol] + L-Aspartate [cytosol] + H+ [cytosol] + Phosphate [cytosol]. L-aspartate transport via ABC system (EC 3.6.3.21), encoded by k141_141_478 or k141_141_581 or k141_141_582 or k141_141_583 or k141_72_57 or (k141_141_581 and k141_141_582).
- Beta-Alanine [extracellular space] + H+ [extracellular space] -> Beta-Alanine [cytosol] + H+ [cytosol]. Beta Alanine transport in via proton symport, encoded by k141_49_134 or k141_54_6.
- ATP [cytosol] + Biotin [extracellular space] + H2O [cytosol] -> ADP [cytosol] + Biotin [cytosol] + H+ [cytosol] + Phosphate [cytosol]. Biotin ABC transporter, encoded by k141_141_604 and k141_153_81.
- ATP [cytosol] + Calcium [cytosol] + H2O [cytosol] -> ADP [cytosol] + Calcium [extracellular space] + H+ [cytosol] + Phosphate [cytosol]. Calcium efflux  via ABC system (EC 3.6.3.8), encoded by k141_104_13.
- ATP [cytosol] + Cadmium [cytosol] + H2O [cytosol] -> ADP [cytosol] + Cadmium [extracellular space] + H+ [cytosol] + Phosphate [cytosol]. Cadmium transport out via ABC system (EC 3.6.3.3, 3.6.3.46), encoded by k141_100_12 or k141_141_63.
- ATP [cytosol] + Cellobiose [extracellular space] + H2O [cytosol] -> ADP [cytosol] + Cellobiose [cytosol] + H+ [cytosol] + Phosphate [cytosol]. Cellobiose transport via ATP transporter, encoded by k141_161_129.
- ATP [cytosol] + Choline sulfate [extracellular space] + H2O [cytosol] -> ADP [cytosol] + Choline sulfate [cytosol] + H+ [cytosol] + Phosphate [cytosol]. Choline sulfate transport in via ABC system, encoded by k141_153_53.
- CoA [extracellular space] <-> CoA [cytosol]. COAt, no gene assigned.
- ATP [cytosol] + L-Carnitine [extracellular space] + H2O [cytosol] -> ADP [cytosol] + L-Carnitine [cytosol] + H+ [cytosol] + Phosphate [cytosol]. L-carnitine transport via ABC system, encoded by k141_153_53.
- ATP [cytosol] + L-Cysteine [extracellular space] + H2O [cytosol] -> ADP [cytosol] + L-Cysteine [cytosol] + H+ [cytosol] + Phosphate [cytosol]. L-cysteine transport via ABC system (EC 3.6.3.21), encoded by k141_141_478 or k141_141_581 or k141_141_582 or k141_72_57 or (k141_141_475 and k141_141_505 and k141_141_582).
- Chloride [extracellular space] <-> Chloride [cytosol]. Major Facilitator(MFS) TCDB:2.A.1.14.6, encoded by k141_141_73.
- D-Alanine [extracellular space] + H+ [extracellular space] -> D-Alanine [cytosol] + H+ [cytosol]. D-alanine transport via proton symport, encoded by k141_141_88 or k141_141_92.
- Dextrin [extracellular space] + H+ [extracellular space] -> Dextrin [cytosol] + H+ [cytosol]. Dextrin transport in via proton symport, no gene assigned.
- Ala L asp L [extracellular space] + ATP [cytosol] + H2O [cytosol] -> ADP [cytosol] + Ala L asp L [cytosol] + H+ [cytosol] + Phosphate [cytosol]. Dipeptide transport via ABC system  ala asp, encoded by k141_161_129 and k141_161_130 and k141_161_99.
- ATP [cytosol] + Gly glu L [extracellular space] + H2O [cytosol] -> ADP [cytosol] + Gly glu L [cytosol] + H+ [cytosol] + Phosphate [cytosol]. Dipeptide transport via ABC system  gly glu, encoded by k141_161_129 and k141_161_130 and k141_161_99.
- ATP [cytosol] + H2O [cytosol] + Met L ala L C8H16N2O3S [extracellular space] -> ADP [cytosol] + H+ [cytosol] + Met L ala L C8H16N2O3S [cytosol] + Phosphate [cytosol]. Dipeptide transport via ABC system  met ala, encoded by k141_161_129 and k141_161_130 and k141_161_99.
- ATP [cytosol] + Gly asp L [extracellular space] + H2O [cytosol] -> ADP [cytosol] + Gly asp L [cytosol] + H+ [cytosol] + Phosphate [cytosol]. Dipeptide transport via ABC system  gly asp, encoded by k141_161_129 and k141_161_130 and k141_161_99.
- ATP [cytosol] + Gly pro L C7H12N2O3 [extracellular space] + H2O [cytosol] -> ADP [cytosol] + Gly pro L C7H12N2O3 [cytosol] + H+ [cytosol] + Phosphate [cytosol]. Dipeptide transport via ABC system  gly pro L, encoded by k141_161_129 and k141_161_130 and k141_161_99.
- ATP [cytosol] + Cys Gly [extracellular space] + H2O [cytosol] -> ADP [cytosol] + Cys Gly [cytosol] + H+ [cytosol] + Phosphate [cytosol]. Dipeptide transport via ABC system  cgly, encoded by k141_161_129 and k141_161_130 and k141_161_99.
- Ala L glu L [extracellular space] + ATP [cytosol] + H2O [cytosol] -> ADP [cytosol] + Ala L glu L [cytosol] + H+ [cytosol] + Phosphate [cytosol]. Dipeptide transport via ABC system  ala glu, encoded by k141_161_129 and k141_161_130 and k141_161_99.
- ATP [cytosol] + Gly asn L [extracellular space] + H2O [cytosol] -> ADP [cytosol] + Gly asn L [cytosol] + H+ [cytosol] + Phosphate [cytosol]. Dipeptide transport via ABC system  gly asn, encoded by k141_161_129 and k141_161_130 and k141_161_99.
- 5'-deoxyribose [cytosol] -> 5'-deoxyribose [extracellular space]. 5-Deoxy-D-ribose transport by diffusion, no gene assigned.
- H+ [extracellular space] + D-Serine [extracellular space] -> H+ [cytosol] + D-Serine [cytosol]. D-serine transport via proton symport, encoded by k141_141_88 or k141_141_92.
- 1-deoxy-D-xylulose [extracellular space] <-> 1-deoxy-D-xylulose [periplasm]. 1-deoxy-d-xyluose transport, no gene assigned.
- ATP [cytosol] + Fe2+ [extracellular space] + H2O [cytosol] -> ADP [cytosol] + Fe2+ [cytosol] + H+ [cytosol] + Phosphate [cytosol]. Iron (II) transport via ABC system, encoded by k141_141_211 or k141_141_620 or k141_161_149.
- ATP [cytosol] + Iron (Fe3+) [extracellular space] + H2O [cytosol] -> ADP [cytosol] + Iron (Fe3+) [cytosol] + H+ [cytosol] + Phosphate [cytosol]. Iron (III) transport via ABC system (EC 3.6.3.30), encoded by k141_141_470 or k141_49_12 or k141_72_161 or k141_72_75.
- Iron (Fe3+) [extracellular space] <-> Iron (Fe3+) [cytosol]. Ferric iron uptake, plasma membrane, encoded by k141_141_102.
- ATP [cytosol] + 2 Citrate [extracellular space] + Iron (Fe3+) [extracellular space] + H2O [cytosol] -> ADP [cytosol] + 2 Citrate [cytosol] + Iron (Fe3+) [cytosol] + H+ [cytosol] + Phosphate [cytosol]. Iron  III  dicitrate transport via ABC system, encoded by k141_72_161 or k141_72_75.
- D-Fructose [extracellular space] + Phosphoenolpyruvate [cytosol] -> D-Fructose 1-phosphate [cytosol] + Pyruvate [cytosol]. D-fructose transport via PEP:Pyr PTS, encoded by k141_141_167.
- D-Fructose [periplasm] + H+ [periplasm] -> D-Fructose [cytosol] + H+ [cytosol]. D-fructose transport in via proton symport (periplasm), encoded by k141_161_8.
- ATP [cytosol] + Galactomannan(n=4 repeat units mannose, alpha-1,4 man) [extracellular space] + H2O [cytosol] -> ADP [cytosol] + Galactomannan(n=4 repeat units mannose, alpha-1,4 man) [cytosol] + H+ [cytosol] + Phosphate [cytosol]. Galactomannan transport via ABC system, encoded by k141_161_131 and k141_161_132.
- ATP [cytosol] + Galactomannan(n=6 repeat units mannose, alpha-1,4 man) [extracellular space] + H2O [cytosol] -> ADP [cytosol] + Galactomannan(n=6 repeat units mannose, alpha-1,4 man) [cytosol] + H+ [cytosol] + Phosphate [cytosol]. Galactomannan transport via ABC system, encoded by k141_161_131 and k141_161_132.
- Galactitol [extracellular space] + Phosphoenolpyruvate [cytosol] -> Galactitol 1-phosphate [cytosol] + Pyruvate [cytosol]. Galactitol transport via PEP:Pyr PTS, encoded by k141_141_167.
- ATP [cytosol] + D-Galactose [extracellular space] + H2O [cytosol] -> ADP [cytosol] + D-Galactose [cytosol] + H+ [cytosol] + Phosphate [cytosol]. D-galactose transport via ABC system (EC 3.6.3.17), encoded by k141_116_40 and k141_116_41.
- D-Galactose [extracellular space] + H+ [extracellular space] -> D-Galactose [cytosol] + H+ [cytosol]. D galactose transport in via proton symport, encoded by k141_116_16 or k141_124_3 or k141_161_8.
- D-Glucosamine [extracellular space] + Phosphoenolpyruvate [cytosol] -> D-Glucosamine 6-phosphate [cytosol] + Pyruvate [cytosol]. D-glucosamine transport via PEP:Pyr PTS, encoded by k141_141_167 or k141_141_366.
- D Gluconate [extracellular space] + H+ [extracellular space] -> D Gluconate [cytosol] + H+ [cytosol]. D gluconate transport via proton symport, encoded by k141_141_195.
- D-Gluconate [extracellular space] + H+ [extracellular space] -> D-Gluconate [cytosol] + H+ [cytosol]. D-gluconate transport via proton symport, reversible, encoded by k141_141_195.
- ATP [cytosol] + D-Glucose [extracellular space] + H2O [cytosol] -> ADP [cytosol] + D-Glucose [cytosol] + H+ [cytosol] + Phosphate [cytosol]. D-glucose transport via ABC system (EC 3.6.3.17), encoded by (k141_104_18 and k141_104_51) or (k141_104_25 and k141_104_5) or (k141_116_40 and k141_116_41) or (k141_104_25 and k141_141_154 and k141_141_155).
- D-Glucose [extracellular space] + Phosphoenolpyruvate [cytosol] -> D-Glucose 6-phosphate [cytosol] + Pyruvate [cytosol]. D-glucose transport via PEP:Pyr PTS, encoded by k141_141_167 or k141_141_366 or (k141_141_167 and k141_141_366).
- ATP [cytosol] + L-Glutamine [extracellular space] + H2O [cytosol] -> ADP [cytosol] + L-Glutamine [cytosol] + H+ [cytosol] + Phosphate [cytosol]. L-glutamine transport via ABC system (EC 3.6.3.21), encoded by k141_141_478 or k141_141_513 or k141_141_581 or k141_141_582 or k141_72_57 or (k141_141_478 and k141_141_506) or (k141_141_508 and k141_141_513) or (k141_141_581 and k141_141_582) or (k141_141_505 and k141_141_506 and k141_141_508 and k141_141_582) or (k141_141_506 and k141_141_583 and k141_141_584 and k141_141_585).
- ATP [cytosol] + Beta-1,3/1,4-glucan (Barley, n=6, Glc beta1->3,4 Glc) [extracellular space] + H2O [cytosol] -> ADP [cytosol] + Beta-1,3/1,4-glucan (Barley, n=6, Glc beta1->3,4 Glc) [cytosol] + H+ [cytosol] + Phosphate [cytosol]. Glucan transport via ATP transporter, no gene assigned.
- ATP [cytosol] + Beta-1,3/1,4-glucan (Barley, n=4, Glc beta1->3,4 Glc) [extracellular space] + H2O [cytosol] -> ADP [cytosol] + Beta-1,3/1,4-glucan (Barley, n=4, Glc beta1->3,4 Glc) [cytosol] + H+ [cytosol] + Phosphate [cytosol]. Glucan transport via ATP transporter, no gene assigned.
- ATP [cytosol] + L-Glutamate [extracellular space] + H2O [cytosol] -> ADP [cytosol] + L-Glutamate [cytosol] + H+ [cytosol] + Phosphate [cytosol]. L-glutamate transport via ABC system (EC 3.6.3.21), encoded by k141_141_478 or k141_141_581 or k141_141_582 or k141_141_583 or k141_72_57 or (k141_141_581 and k141_141_582).
- ATP [cytosol] + Glycine betaine [extracellular space] + H2O [cytosol] -> ADP [cytosol] + Glycine betaine [cytosol] + H+ [cytosol] + Phosphate [cytosol]. Glycine betaine transport via ABC system, encoded by k141_153_53 or k141_161_149 or k141_49_12 or k141_54_20 or (k141_54_19 and k141_54_20).
- ATP [cytosol] + Glycerol 3-phosphate [extracellular space] + H2O [cytosol] -> ADP [cytosol] + Glycerol 3-phosphate [cytosol] + H+ [cytosol] + Phosphate [cytosol]. Sn-Glycerol 3-phosphate transport via ABC system (EC 3.6.3.20), encoded by (k141_116_49 and k141_141_155) or (k141_104_25 and k141_141_155 and k141_141_425).
- ATP [cytosol] + Glycine [periplasm] + H2O [cytosol] -> ADP [cytosol] + Glycine [cytosol] + H+ [cytosol] + Phosphate [cytosol]. Glycine transport via ABC system, encoded by (k141_141_506 and k141_141_583 and k141_141_585) or (k141_141_446 and k141_141_447 and k141_141_448 and k141_141_449 and k141_141_450).
- ATP [cytosol] + Reduced glutathione [extracellular space] + H2O [cytosol] -> ADP [cytosol] + Reduced glutathione [cytosol] + H+ [cytosol] + Phosphate [cytosol]. Glutathione transport, encoded by k141_161_99 or (k141_141_505 and k141_141_582) or (k141_161_130 and k141_161_99) or (k141_161_131 and k141_161_99) or (k141_161_130 and k141_161_131 and k141_161_99).
- Hydrogen sulfide [cytosol] <-> Hydrogen sulfide [extracellular space]. H2s transport (diffusion), spontaneous (no gene).
- ATP [cytosol] + H2O [cytosol] + L-Histidine [extracellular space] -> ADP [cytosol] + H+ [cytosol] + L-Histidine [cytosol] + Phosphate [cytosol]. L-histidine transport via ABC system (EC 3.6.3.21), encoded by k141_141_478 or k141_141_581 or k141_141_582 or k141_141_586 or k141_72_57.
- H+ [extracellular space] + L-Histidine [extracellular space] -> H+ [cytosol] + L-Histidine [cytosol]. L histidine reversible transport via proton symport, encoded by k141_49_134.
- 4-Amino-5-hydroxymethyl-2-methylpyrimidine [extracellular space] + ATP [cytosol] + H2O [cytosol] -> 4-Amino-5-hydroxymethyl-2-methylpyrimidine [cytosol] + ADP [cytosol] + H+ [cytosol] + Phosphate [cytosol]. Hydroxymethl pyrimidine phosphate ABC transport, encoded by k141_153_68 and k141_54_2.
- H+ [extracellular space] + Hydroquinone [extracellular space] <-> H+ [cytosol] + Hydroquinone [cytosol]. Hydroquinone transport inout via proton symport, no gene assigned.
- ATP [cytosol] + H2O [cytosol] + L-Isoleucine [extracellular space] -> ADP [cytosol] + H+ [cytosol] + L-Isoleucine [cytosol] + Phosphate [cytosol]. L-isoleucine transport via ABC system, encoded by k141_141_478 or k141_141_581 or k141_141_582 or k141_72_57 or (k141_141_446 and k141_141_447 and k141_141_448 and k141_141_449 and k141_141_450).
- H+ [extracellular space] + L-Isoleucine [extracellular space] -> H+ [cytosol] + L-Isoleucine [cytosol]. L isoleucine reversible transport via proton symport, encoded by k141_141_657 and k141_141_658.
- Myo-Inositol [extracellular space] <-> Myo-Inositol [cytosol]. Myo-Inositol transport (transport mechanism unknown - evidence from biolog data), no gene assigned.
- ATP [cytosol] + H2O [cytosol] + Myo-Inositol [extracellular space] -> ADP [cytosol] + H+ [cytosol] + Myo-Inositol [cytosol] + Phosphate [cytosol]. Inositol transport in via ABC transport, encoded by k141_104_19 and k141_104_25 and k141_116_41.
- H+ [extracellular space] + Myo-Inositol [extracellular space] -> H+ [cytosol] + Myo-Inositol [cytosol]. Inositol transport in via proton symport, encoded by k141_116_16 or k141_161_120.
- ATP [cytosol] + H2O [cytosol] + Lactose [extracellular space] -> ADP [cytosol] + H+ [cytosol] + Lactose [cytosol] + Phosphate [cytosol]. Lactose transport via ABC system (import), encoded by (k141_104_18 and k141_104_51) or (k141_104_18 and k141_141_155).
- L-Cysteate [extracellular space] + ATP [cytosol] + H2O [cytosol] -> L-Cysteate [cytosol] + ADP [cytosol] + H+ [cytosol] + Phosphate [cytosol]. Cysteate transport via ABC system, encoded by k141_141_414.
- ATP [cytosol] + H2O [cytosol] + L-Leucine [extracellular space] -> ADP [cytosol] + H+ [cytosol] + L-Leucine [cytosol] + Phosphate [cytosol]. L-leucine transport via ABC system, encoded by k141_141_478 or k141_141_581 or k141_141_582 or k141_72_57 or (k141_141_446 and k141_141_447 and k141_141_448 and k141_141_449 and k141_141_450).
- L-Leucine [periplasm] + Sodium [periplasm] <-> L-Leucine [cytosol] + Sodium [cytosol]. L-leucine transport in via sodium symport, no gene assigned.
- H+ [extracellular space] + L-Leucine [extracellular space] -> H+ [cytosol] + L-Leucine [cytosol]. L leucine reversible transport via proton symport, encoded by k141_141_495 or (k141_141_657 and k141_141_658).
- H+ [extracellular space] + Lipoate [extracellular space] -> H+ [cytosol] + Lipoate [cytosol]. Lipoate transport via proton symport, encoded by k141_30_4.
- ATP [cytosol] + H2O [cytosol] + Laminaribiose [extracellular space] -> ADP [cytosol] + H+ [cytosol] + Laminaribiose [cytosol] + Phosphate [cytosol]. Laminoribiose transport via ABC-transporter, encoded by k141_116_40 and k141_116_41.
- ATP [cytosol] + H2O [cytosol] + Maltoheptaose [extracellular space] -> ADP [cytosol] + H+ [cytosol] + Maltoheptaose [cytosol] + Phosphate [cytosol]. MALTHPabc, encoded by k141_104_25 and k141_104_5.
- ATP [cytosol] + H2O [cytosol] + Maltohexaose [extracellular space] -> ADP [cytosol] + H+ [cytosol] + Maltohexaose [cytosol] + Phosphate [cytosol]. Maltohexaose transport via ABC system, encoded by k141_104_25 and k141_116_40 and k141_116_41.
- ATP [cytosol] + H2O [cytosol] + Maltotriose [extracellular space] -> ADP [cytosol] + H+ [cytosol] + Maltotriose [cytosol] + Phosphate [cytosol]. Maltotriose transport via ABC system (EC 3.6.3), encoded by k141_116_40 or (k141_116_40 and k141_116_41) or (k141_104_25 and k141_116_40 and k141_116_41).
- ATP [cytosol] + H2O [cytosol] + Maltose [extracellular space] -> ADP [cytosol] + H+ [cytosol] + Maltose [cytosol] + Phosphate [cytosol]. Maltose transport via ABC system (EC 3.6.3.19), encoded by k141_104_25 or k141_116_40 or (k141_104_18 and k141_104_51) or (k141_104_25 and k141_104_5) or (k141_104_4 and k141_104_5) or (k141_116_40 and k141_116_41) or (k141_104_25 and k141_141_154 and k141_141_155) or (k141_116_40 and k141_116_41 and k141_116_43).
- Maltose [extracellular space] + Phosphoenolpyruvate [cytosol] -> Maltose 6'-phosphate [cytosol] + Pyruvate [cytosol]. Maltose transport via PEP:Pyr PTS, encoded by k141_141_167 or k141_141_366 or (k141_141_167 and k141_141_366).

Subsystem: Transport